One subsystem of Model Exported from COBRA Toolbox (ashi198/GSMM_internship), a genome-scale metabolic model of an organism or community that the file does not name: 21 reactions and 26 genes.
The model file names no subsystems; reactions are grouped by the subsystem or pathway that their identifiers have in BiGG, VMH, KEGG or MetaCyc, so a group may be only a fragment of its pathway.

1. (S)-malate:NAD+ oxidoreductase (decarboxylating)
   NAD+ + (S)-Malate <=> NADH + CO2 + Pyruvate + H+  (unknownCompartment1)
   Genes: COBRAProtein41 or COBRAProtein42
   Note: Included by getKEGGModelForOrganism (using HMMs)

2. (S)-Lactate:ferricytochrome-c 2-oxidoreductase
   2 Ferricytochrome c + (S)-Lactate <=> Pyruvate + 2 H+ + 2 Ferrocytochrome c  (unknownCompartment1)
   Genes: COBRAProtein65
   Note: Included by getKEGGModelForOrganism (using HMMs)

3. (R)-Lactate:ferricytochrome-c 2-oxidoreductase
   2 Ferricytochrome c + (R)-Lactate <=> Pyruvate + 2 H+ + 2 Ferrocytochrome c  (unknownCompartment1)
   Genes: COBRAProtein66
   Note: Included by getKEGGModelForOrganism (using HMMs)

4. ATP:pyruvate,water phosphotransferase
   H2O + ATP + Pyruvate <=> Orthophosphate + AMP + Phosphoenolpyruvate  (unknownCompartment1)
   Genes: COBRAProtein355
   Note: Included by getKEGGModelForOrganism (using HMMs)

5. ATP:pyruvate,phosphate phosphotransferase
   ATP + Orthophosphate + Pyruvate <=> Diphosphate + AMP + Phosphoenolpyruvate  (unknownCompartment1)
   Genes: COBRAProtein356
   Note: Included by getKEGGModelForOrganism (using HMMs)

6. phosphate:oxaloacetate carboxy-lyase (adding phosphate;phosphoenolpyruvate-forming);
   Orthophosphate + Oxaloacetate <=> H2O + CO2 + Phosphoenolpyruvate  (unknownCompartment1)
   Genes: COBRAProtein467
   Note: Included by getKEGGModelForOrganism (using HMMs)

7. NTP:pyruvate O2-phosphotransferase
   Pyruvate + Nucleoside triphosphate <=> Phosphoenolpyruvate + NDP  (unknownCompartment1)
   Genes: COBRAProtein306 or COBRAProtein307
   Note: Included by getKEGGModelForOrganism (using HMMs)

8. pyruvaldehyde:NAD+ oxidoreductase;
   H2O + NAD+ + Methylglyoxal <=> NADH + Pyruvate + H+  (unknownCompartment1)
   Genes: COBRAProtein85 or COBRAProtein86 or COBRAProtein87 or COBRAProtein88
   Note: Included by getKEGGModelForOrganism (using HMMs)

9. Pyruvate:oxygen 2-oxidoreductase (phosphorylating)
   Oxygen + Orthophosphate + Pyruvate <=> CO2 + Hydrogen peroxide + Acetyl phosphate  (unknownCompartment1)
   Genes: COBRAProtein99 or COBRAProtein100 or COBRAProtein101
   Note: Included by getKEGGModelForOrganism (using HMMs)

10. Acetyl-CoA:formate C-acetyltransferase
   Acetyl-CoA + Formate <=> CoA + Pyruvate  (unknownCompartment1)
   Genes: COBRAProtein216
   Note: Included by getKEGGModelForOrganism (using HMMs)

11. (S)-Malate:NADP+ oxidoreductase(oxaloacetate-decarboxylating)
   NADP+ + (S)-Malate <=> NADPH + CO2 + Pyruvate + H+  (unknownCompartment1)
   Genes: COBRAProtein41
   Note: Included by getKEGGModelForOrganism (using HMMs)

12. (R)-Lactate:NAD+ oxidoreductase
   NAD+ + (R)-Lactate <=> NADH + Pyruvate + H+  (unknownCompartment1)
   Genes: COBRAProtein20
   Note: Included by getKEGGModelForOrganism (using HMMs)

13. pyruvate:ubiquinone oxidoreductase
   H2O + Pyruvate + Ubiquinone <=> CO2 + Acetate + Ubiquinol  (unknownCompartment1)
   Genes: COBRAProtein99 or COBRAProtein100 or COBRAProtein101
   Note: Included by getKEGGModelForOrganism (using HMMs)

14. ATP:acetate adenylyltransferase
   ATP + Acetate <=> Diphosphate + Acetyl adenylate  (unknownCompartment1)
   Genes: COBRAProtein611
   Note: Included by getKEGGModelForOrganism (using HMMs)

15. acetyl adenylate:CoA acetyltransferase
   CoA + Acetyl adenylate <=> AMP + Acetyl-CoA  (unknownCompartment1)
   Genes: COBRAProtein611
   Note: Included by getKEGGModelForOrganism (using HMMs)

16. acetyl-CoA:glyoxylate C-acetyltransferase (thioester-hydrolysing, carboxymethyl-forming);
   CoA + (S)-Malate <=> H2O + Acetyl-CoA + Glyoxylate  (unknownCompartment1)
   Genes: COBRAProtein490
   Note: Included by getKEGGModelForOrganism (using HMMs)

17. (S)-lactate:oxygen 2-oxidoreductase (decarboxylating)
   Oxygen + (S)-Lactate <=> H2O + CO2 + Acetate  (unknownCompartment1)
   Genes: COBRAProtein65
   Note: Included by getKEGGModelForOrganism (using HMMs)

18. (S)-lactaldehyde:NAD+ oxidoreductase
   H2O + NAD+ + (S)-Lactaldehyde <=> NADH + H+ + (S)-Lactate  (unknownCompartment1)
   Genes: COBRAProtein85 or COBRAProtein86 or COBRAProtein87 or COBRAProtein88 or COBRAProtein89
   Note: Included by getKEGGModelForOrganism (using HMMs)

19. (R)-S-Lactoylglutathione hydrolase
   H2O + (R)-S-Lactoylglutathione <=> Glutathione + (R)-Lactate  (unknownCompartment1)
   Genes: COBRAProtein366 or COBRAProtein367
   Note: Included by getKEGGModelForOrganism (using HMMs)

20. (R)-S-Lactoylglutathione methylglyoxal-lyase (isomerizing)
   (R)-S-Lactoylglutathione <=> Glutathione + Methylglyoxal  (unknownCompartment1)
   Genes: COBRAProtein549 or COBRAProtein550
   Note: Included by getKEGGModelForOrganism (using HMMs)

21. (R)-Lactaldehyde:NAD+ oxidoreductase
   NAD+ + (R)-Lactaldehyde <=> NADH + H+ + Methylglyoxal  (unknownCompartment1)
   Genes: COBRAProtein22
   Note: Included by getKEGGModelForOrganism (using HMMs)

Genes: COBRAProtein65, COBRAProtein66, COBRAProtein355, COBRAProtein85, COBRAProtein86, COBRAProtein87, COBRAProtein88, COBRAProtein356, COBRAProtein99, COBRAProtein100, COBRAProtein101, COBRAProtein216, COBRAProtein41, COBRAProtein42, COBRAProtein611, COBRAProtein467, COBRAProtein490, COBRAProtein20, COBRAProtein89, COBRAProtein366, COBRAProtein367, COBRAProtein306, COBRAProtein307, COBRAProtein22, COBRAProtein549, COBRAProtein550

Subsystem: Pyruvate metabolism